Biosynthesis of nucleotide sugars - Candidatus Desulfobacillus denitrificans
KEGG pathway ddz01250
Organism: Candidatus Desulfobacillus denitrificans (Prokaryotes > Bacteria > Betaproteobacteria > Desulfobacillus)
Projected from a reference pathway through KEGG orthologs, so not all of it need apply to this organism.
Class: Pathway map

## UDP-MurNAc biosynthesis, Fru-6P => UDP-MurNAc (module M00995, complete in this genome)
1) D-Fructose 6-phosphate => D-Glucosamine 6-phosphate. L-Glutamine + D-Fructose 6-phosphate <=> L-Glutamate + D-Glucosamine 6-phosphate (R00768, EC 2.6.1.16). Catalysed by glutamine---fructose-6-phosphate transaminase (isomerizing): DSYM_27020.
2) D-Glucosamine 6-phosphate => alpha-D-Glucosamine 1-phosphate. alpha-D-Glucosamine 1-phosphate <=> D-Glucosamine 6-phosphate (R02060, EC 5.4.2.10). Catalysed by phosphoglucosamine mutase: DSYM_20580.
3) alpha-D-Glucosamine 1-phosphate => N-Acetyl-alpha-D-glucosamine 1-phosphate. Acetyl-CoA + alpha-D-Glucosamine 1-phosphate <=> CoA + N-Acetyl-alpha-D-glucosamine 1-phosphate (R05332, EC 2.3.1.157). Catalysed by bifunctional UDP-N-acetylglucosamine pyrophosphorylase / glucosamine-1-phosphate N-acetyltransferase: DSYM_27030.
4) N-Acetyl-alpha-D-glucosamine 1-phosphate => UDP-N-acetyl-alpha-D-glucosamine. UTP + N-Acetyl-alpha-D-glucosamine 1-phosphate <=> Diphosphate + UDP-N-acetyl-alpha-D-glucosamine (R00416, EC 2.7.7.23). Catalysed by bifunctional UDP-N-acetylglucosamine pyrophosphorylase / glucosamine-1-phosphate N-acetyltransferase: DSYM_27030.
5) UDP-N-acetyl-alpha-D-glucosamine => UDP-N-acetyl-3-(1-carboxyvinyl)-D-glucosamine. Phosphoenolpyruvate + UDP-N-acetyl-alpha-D-glucosamine <=> UDP-N-acetyl-3-(1-carboxyvinyl)-D-glucosamine + Orthophosphate (R00660, EC 2.5.1.7). Catalysed by UDP-N-acetylglucosamine 1-carboxyvinyltransferase: DSYM_06190.
6) UDP-N-acetyl-3-(1-carboxyvinyl)-D-glucosamine => UDP-N-acetylmuramate. UDP-N-acetylmuramate + NAD+ <=> UDP-N-acetyl-3-(1-carboxyvinyl)-D-glucosamine + NADH + H+ (R03191, EC 1.3.1.98). Catalysed by UDP-N-acetylmuramate dehydrogenase: DSYM_06580. Alternatively: UDP-N-acetylmuramate + NADP+ <=> UDP-N-acetyl-3-(1-carboxyvinyl)-D-glucosamine + NADPH + H+ (R03192, EC 1.3.1.98). Catalysed by UDP-N-acetylmuramate dehydrogenase: DSYM_06580.

## ADP-LDmanHep biosynthesis, sedoheptulose-7P => ADP-LDmanHep (module M00064, complete in this genome)
1) Sedoheptulose 7-phosphate <=> D-glycero-beta-D-manno-Heptose 7-phosphate (R05645, EC 5.3.1.28). Catalysed by D-sedoheptulose 7-phosphate isomerase: DSYM_06390.
2) D-glycero-beta-D-manno-Heptose 7-phosphate => D-glycero-beta-D-manno-Heptose 1,7-bisphosphate. ATP + D-glycero-beta-D-manno-Heptose 7-phosphate <=> ADP + D-glycero-beta-D-manno-Heptose 1,7-bisphosphate (R05646, EC 2.7.1.167). Catalysed by D-glycero-beta-D-manno-heptose-7-phosphate kinase: DSYM_19990.
3) D-glycero-beta-D-manno-Heptose 1,7-bisphosphate => D-glycero-beta-D-manno-Heptose 1-phosphate. D-glycero-beta-D-manno-Heptose 1,7-bisphosphate + H2O <=> D-glycero-beta-D-manno-Heptose 1-phosphate + Orthophosphate (R05647, EC 3.1.3.82). Catalysed by D-glycero-D-manno-heptose 1,7-bisphosphate phosphatase: DSYM_03640.
4) D-glycero-beta-D-manno-Heptose 1-phosphate => ADP-D-glycero-beta-D-manno-heptose. ATP + D-glycero-beta-D-manno-Heptose 1-phosphate <=> Diphosphate + ADP-D-glycero-beta-D-manno-heptose (R05644, EC 2.7.7.70). Catalysed by D-glycero-beta-D-manno-heptose 1-phosphate adenylyltransferase: DSYM_06370.
5) ADP-D-glycero-beta-D-manno-heptose <=> ADP-L-glycero-beta-D-manno-heptose (R05176, EC 5.1.3.20). Catalysed by ADP-L-glycero-D-manno-heptose 6-epimerase: DSYM_19980.

## dTDP-L-Rha biosynthesis, Glc-1P => dTDP-L-Rha (module M00793, complete in this genome)
1) D-Glucose 1-phosphate => dTDP-glucose. dTTP + D-Glucose 1-phosphate <=> Diphosphate + dTDP-glucose (R02328, EC 2.7.7.24). Catalysed by glucose-1-phosphate thymidylyltransferase: DSYM_01380.
2) dTDP-glucose => dTDP-4-oxo-6-deoxy-D-glucose. dTDP-glucose <=> dTDP-4-oxo-6-deoxy-D-glucose + H2O (R06513, EC 4.2.1.46). Catalysed by dTDP-glucose 4,6-dehydratase: DSYM_01370.
3) dTDP-4-oxo-6-deoxy-D-glucose <=> dTDP-4-dehydro-beta-L-rhamnose (R06514, EC 5.1.3.13). Catalysed by dTDP-4-dehydrorhamnose 3,5-epimerase: DSYM_01350, DSYM_02590.
4) dTDP-4-dehydro-beta-L-rhamnose => dTDP-L-rhamnose. dTDP-L-rhamnose + NADP+ <=> dTDP-4-dehydro-beta-L-rhamnose + NADPH + H+ (R02777, EC 1.1.1.133). Catalysed by dTDP-4-dehydrorhamnose reductase: DSYM_01360.

## UDP-MurNAc biosynthesis, anhMurNAc => UDP-MurNAc (module M00996, complete in this genome)
1) 1,6-Anhydro-N-acetyl-beta-muramate => N-Acetylmuramic acid 6-phosphate. ATP + 1,6-Anhydro-N-acetyl-beta-muramate + H2O <=> ADP + N-Acetylmuramic acid 6-phosphate (R12755, EC 2.7.1.170). Catalysed by anhydro-N-acetylmuramic acid kinase: DSYM_05250.
2) N-Acetylmuramic acid 6-phosphate => N-Acetylmuramate. N-Acetylmuramic acid 6-phosphate + H2O <=> N-Acetylmuramate + Orthophosphate (R11785, EC 3.1.3.105). Catalysed by N-acetyl-D-muramate 6-phosphate phosphatase: DSYM_20160.
3) N-Acetylmuramate => N-Acetylmuramic acid alpha-1-phosphate. N-Acetylmuramate + ATP <=> N-Acetylmuramic acid alpha-1-phosphate + ADP (R11024, EC 2.7.1.221). Catalysed by N-acetylmuramate 1-kinase: DSYM_25110.
4) N-Acetylmuramic acid alpha-1-phosphate => UDP-N-acetylmuramate. N-Acetylmuramic acid alpha-1-phosphate + UTP <=> UDP-N-acetylmuramate + Diphosphate (R11025, EC 2.7.7.99). Catalysed by N-acetyl-alpha-D-muramate 1-phosphate uridylyltransferase: DSYM_25120.

## UDP-Glc biosynthesis, Glc => UDP-Glc (module M00549, complete in this genome)
1) alpha-D-Glucose => alpha-D-Glucose 6-phosphate. ATP + alpha-D-Glucose <=> ADP + alpha-D-Glucose 6-phosphate (R01786, EC 2.7.1.2). Catalysed by glucokinase: DSYM_04450.
2) alpha-D-Glucose 6-phosphate => D-Glucose 1-phosphate. D-Glucose 1-phosphate <=> alpha-D-Glucose 6-phosphate (R00959, EC 5.4.2.2). Catalysed by phosphomannomutase / phosphoglucomutase: DSYM_08790.
3) D-Glucose 1-phosphate => UDP-glucose. UTP + D-Glucose 1-phosphate <=> Diphosphate + UDP-glucose (R00289, EC 2.7.7.9). Catalysed by UTP--glucose-1-phosphate uridylyltransferase: DSYM_14410.

## UDP-GlcA/GalA biosynthesis, UDP-Glc => UDP-GlcA => UDP-GalA (module M00999, complete in this genome)
1) UDP-glucose => UDP-glucuronate. UDP-glucose + H2O + 2 NAD+ <=> UDP-glucuronate + 2 NADH + 2 H+ (R00286, EC 1.1.1.22). Catalysed by UDPglucose 6-dehydrogenase: DSYM_20000.
2) UDP-glucuronate <=> UDP-D-galacturonate (R01385, EC 5.1.3.6). Catalysed by UDP-glucuronate 4-epimerase: DSYM_02350.

## CDP-Abe biosynthesis, Glc-1P => CDP-Abe (module M01030, partly present)
1) D-Glucose 1-phosphate => CDP-glucose. CTP + D-Glucose 1-phosphate <=> Diphosphate + CDP-glucose (R00956, EC 2.7.7.33). Catalysed by glucose-1-phosphate cytidylyltransferase: DSYM_02570.
2) CDP-glucose => CDP-4-dehydro-6-deoxy-D-glucose. CDP-glucose <=> CDP-4-dehydro-6-deoxy-D-glucose + H2O (R02426, EC 4.2.1.45). Catalysed by CDP-glucose 4,6-dehydratase: DSYM_02580.
3) CDP-4-dehydro-6-deoxy-D-glucose => CDP-4-dehydro-3,6-dideoxy-D-glucose. CDP-4-dehydro-3,6-dideoxy-D-glucose + NAD+ + H2O <=> CDP-4-dehydro-6-deoxy-D-glucose + NADH + H+ (R03391, EC 1.17.1.1). Catalysed by CDP-4-dehydro-6-deoxyglucose reductase, E3: DSYM_05430, DSYM_09080, DSYM_28570. Alternatively: CDP-4-dehydro-3,6-dideoxy-D-glucose + NADP+ + H2O <=> CDP-4-dehydro-6-deoxy-D-glucose + NADPH + H+ (R03392, EC 1.17.1.1). Catalysed by CDP-4-dehydro-6-deoxyglucose reductase, E3: DSYM_05430, DSYM_09080, DSYM_28570.
4) CDP-4-dehydro-3,6-dideoxy-D-glucose => CDP-abequose. Reaction R08711. No gene is listed for this step.

## CMP-KDO biosynthesis, ribulose-5P => CMP-KDO (module M00063, partly present)
1) D-Ribulose 5-phosphate => D-Arabinose 5-phosphate. D-Arabinose 5-phosphate <=> D-Ribulose 5-phosphate (R01530, EC 5.3.1.13). Catalysed by arabinose-5-phosphate isomerase: DSYM_05910.
2) D-Arabinose 5-phosphate => 3-Deoxy-D-manno-octulosonate 8-phosphate. 3-Deoxy-D-manno-octulosonate 8-phosphate + Orthophosphate <=> Phosphoenolpyruvate + D-Arabinose 5-phosphate + H2O (R03254, EC 2.5.1.55). Catalysed by 2-dehydro-3-deoxyphosphooctonate aldolase (KDO 8-P synthase): DSYM_12250.
3) 3-Deoxy-D-manno-octulosonate 8-phosphate => 3-Deoxy-D-manno-octulosonate. Reaction R03350. No gene is listed for this step.
4) 3-Deoxy-D-manno-octulosonate => CMP-3-deoxy-D-manno-octulosonate. CTP + 3-Deoxy-D-manno-octulosonate <=> Diphosphate + CMP-3-deoxy-D-manno-octulosonate (R03351, EC 2.7.7.38). Catalysed by 3-deoxy-manno-octulosonate cytidylyltransferase (CMP-KDO synthetase): DSYM_10090.

## GDP-DDmanHep biosynthesis, sedoheptulose-7P => GDP-DDmanHep (module M01028, partly present)
1) Sedoheptulose 7-phosphate <=> D-glycero-alpha-D-manno-Heptose 7-phosphate (R09769, EC 5.3.1.28). Catalysed by D-sedoheptulose 7-phosphate isomerase: DSYM_06390.
2) D-glycero-alpha-D-manno-Heptose 7-phosphate => D-glycero-alpha-D-manno-Heptose 1,7-bisphosphate. Reaction R09770. No gene is listed for this step.
3) D-glycero-alpha-D-manno-Heptose 1,7-bisphosphate => D-glycero-alpha-D-manno-Heptose 1-phosphate. D-glycero-alpha-D-manno-Heptose 1,7-bisphosphate + H2O <=> D-glycero-alpha-D-manno-Heptose 1-phosphate + Orthophosphate (R09771, EC 3.1.3.83). Catalysed by D-glycero-D-manno-heptose 1,7-bisphosphate phosphatase: DSYM_03640.
4) D-glycero-alpha-D-manno-Heptose 1-phosphate => GDP-D-glycero-alpha-D-manno-heptose. Reaction R09772. No gene is listed for this step.

## UDP-GalNAcA biosynthesis, UDP-GlcNAc => UDP-GalNAcA (module M01036, partly present)
1) UDP-N-acetyl-alpha-D-glucosamine => UDP-N-acetyl-2-amino-2-deoxy-D-glucuronate. UDP-N-acetyl-alpha-D-glucosamine + 2 NAD+ + H2O <=> UDP-N-acetyl-2-amino-2-deoxy-D-glucuronate + 2 NADH + 2 H+ (R00421, EC 1.1.1.136). Catalysed by UDP-N-acetyl-D-glucosamine/UDP-N-acetyl-D-galactosamine dehydrogenase: DSYM_02410.
2) UDP-N-acetyl-2-amino-2-deoxy-D-glucuronate <=> UDP-N-acetyl-D-galactosaminuronic acid. Reaction R08706. No gene is listed for this step.
3) From the substrate of step 1: UDP-N-acetyl-alpha-D-glucosamine <=> UDP-N-acetyl-D-galactosamine. Reaction R00418. No gene is listed for this step.
4) UDP-N-acetyl-D-galactosamine => UDP-N-acetyl-D-galactosaminuronic acid. UDP-N-acetyl-D-galactosamine + 2 NAD+ + H2O <=> UDP-N-acetyl-D-galactosaminuronic acid + 2 NADH + 2 H+ (R06894, EC 1.1.1.-). Catalysed by UDP-N-acetyl-D-glucosamine/UDP-N-acetyl-D-galactosamine dehydrogenase: DSYM_02410.

## Further reactions
  D-Mannose 6-phosphate <=> D-Mannose 1-phosphate (R01818, EC 5.4.2.8). Catalysed by phosphomannomutase / phosphoglucomutase: DSYM_08790.
  UDP-glucose <=> UDP-alpha-D-galactose (R00291, EC 5.1.3.2). Catalysed by UDP-glucose 4-epimerase: DSYM_02760, DSYM_12560, DSYM_18450.
  D-Glucose 1-phosphate => ADP-glucose. ATP + D-Glucose 1-phosphate <=> Diphosphate + ADP-glucose (R00948, EC 2.7.7.27). Catalysed by glucose-1-phosphate adenylyltransferase: DSYM_04420.
  alpha-D-Glucose 6-phosphate <=> D-Fructose 6-phosphate (R13199, EC 5.3.1.9). Catalysed by glucose-6-phosphate isomerase: DSYM_10350.
  N-Acetyl-D-glucosamine => N-Acetyl-alpha-D-glucosamine 1-phosphate. N-Acetyl-D-glucosamine + ATP <=> N-Acetyl-alpha-D-glucosamine 1-phosphate + ADP (R08968, EC 2.7.1.162, 2.7.1.-). Catalysed by N-acetylmuramate 1-kinase: DSYM_25110.

## Modules complete in this genome
  ADP-LDmanHep biosynthesis, sedoheptulose-7P => ADP-LDmanHep (M00064)
  UDP-Glc biosynthesis, Glc => UDP-Glc (M00549)
  dTDP-L-Rha biosynthesis, Glc-1P => dTDP-L-Rha (M00793)
  UDP-GlcNAc biosynthesis, prokaryotes, Fru-6P => UDP-GlcNAc (M00909)
  UDP-MurNAc biosynthesis, Fru-6P => UDP-MurNAc (M00995)
  UDP-GlcA/GalA biosynthesis, UDP-Glc => UDP-GlcA => UDP-GalA (M00999)
  UDP-MurNAc biosynthesis, anhMurNAc => UDP-MurNAc (M00996)
